Pathway: Atrazine degradation - Arthrobacter sp. ATCC 21022
KEGG pathway arz00791
Organism: Arthrobacter sp. ATCC 21022 (Prokaryotes > Bacteria > Actinomycetota > Paenarthrobacter)
Projected from a reference pathway through KEGG orthologs, so not all of it need apply to this organism.
Only part of this genome's gene assignments is listed here.
Class: Metabolism > Xenobiotics biodegradation and metabolism

Reactions:
- Urea => CO2. Urea + H2O <=> CO2 + 2 Ammonia (R00131, EC 3.5.1.5). Catalysed by urease subunit alpha: ureC (AUT26_00920); urease subunit beta: AUT26_00915; urease subunit gamma: AUT26_00910.
- Urea => HCO3-. Urea + 2 H2O <=> HCO3- + 2 Ammonia (R13420, EC 3.5.1.5). Catalysed by urease subunit alpha: ureC; urease subunit beta: AUT26_00915; urease subunit gamma: AUT26_00910.
